Pathway: Phenylalanine, tyrosine and tryptophan biosynthesis - Vibrio sp. STUT-A11
KEGG pathway vib00400
Organism: Vibrio sp. STUT-A11 (Prokaryotes > Bacteria > other Gammaproteobacteria > Vibrio)
Derived from the reference map by orthology, which does not show that the pathway is active here.
Only part of this genome's gene assignments is listed here.
Class: Metabolism > Amino acid metabolism

[Shikimate pathway, phosphoenolpyruvate + erythrose-4P => chorismate (module M00022, complete in this genome)]
1. Phosphoenolpyruvate + D-Erythrose 4-phosphate => 2-Dehydro-3-deoxy-D-arabino-heptonate 7-phosphate. Phosphoenolpyruvate + D-Erythrose 4-phosphate + H2O <=> 2-Dehydro-3-deoxy-D-arabino-heptonate 7-phosphate + Orthophosphate (R01826, EC 2.5.1.54). Catalysed by 3-deoxy-7-phosphoheptulonate synthase: VspSTUT11_16110, VspSTUT11_37910.
2. 2-Dehydro-3-deoxy-D-arabino-heptonate 7-phosphate => 3-Dehydroquinate. 2-Dehydro-3-deoxy-D-arabino-heptonate 7-phosphate <=> 3-Dehydroquinate + Orthophosphate (R03083, EC 4.2.3.4). Catalysed by 3-dehydroquinate synthase: aroB (VspSTUT11_02600).
3. 3-Dehydroquinate <=> 3-Dehydroshikimate. 3-Dehydroquinate <=> 3-Dehydroshikimate + H2O (R03084, EC 4.2.1.10). Catalysed by 3-dehydroquinate dehydratase II: aroQ (VspSTUT11_01410).
4. 3-Dehydroshikimate <=> Shikimate. Shikimate + NADP+ <=> 3-Dehydroshikimate + NADPH + H+ (R02413, EC 1.1.1.25). Catalysed by shikimate dehydrogenase: aroE (VspSTUT11_29240).
5. Shikimate => Shikimate 3-phosphate. ATP + Shikimate <=> ADP + Shikimate 3-phosphate (R02412, EC 2.7.1.71). Catalysed by shikimate kinase: aroK (VspSTUT11_02590).
6. Shikimate 3-phosphate <=> 5-O-(1-Carboxyvinyl)-3-phosphoshikimate. Phosphoenolpyruvate + Shikimate 3-phosphate <=> Orthophosphate + 5-O-(1-Carboxyvinyl)-3-phosphoshikimate (R03460, EC 2.5.1.19). Catalysed by 3-phosphoshikimate 1-carboxyvinyltransferase: aroA (VspSTUT11_20030).
7. 5-O-(1-Carboxyvinyl)-3-phosphoshikimate => Chorismate. 5-O-(1-Carboxyvinyl)-3-phosphoshikimate <=> Chorismate + Orthophosphate (R01714, EC 4.2.3.5). Catalysed by chorismate synthase: aroC (VspSTUT11_07620).

[Tryptophan biosynthesis, chorismate => tryptophan (module M00023, complete in this genome)]
1. Chorismate => Anthranilate. Chorismate + Ammonia <=> Anthranilate + Pyruvate + H2O (R00985, EC 4.1.3.27). Catalysed by anthranilate synthase component I: trpE (VspSTUT11_10470); anthranilate synthase component II: trpG (VspSTUT11_10460). Alternatively: Chorismate + L-Glutamine <=> Anthranilate + Pyruvate + L-Glutamate (R00986, EC 4.1.3.27). Catalysed by anthranilate synthase component I: trpE; anthranilate synthase component II: trpG.
2. Anthranilate <=> N-(5-Phospho-D-ribosyl)anthranilate. Reaction R01073.
3. N-(5-Phospho-D-ribosyl)anthranilate <=> 1-(2-Carboxyphenylamino)-1-deoxy-D-ribulose 5-phosphate. Reaction R03509.
4. 1-(2-Carboxyphenylamino)-1-deoxy-D-ribulose 5-phosphate <=> Indoleglycerol phosphate. Reaction R03508.
5. Indoleglycerol phosphate <=> L-Tryptophan. L-Serine + Indoleglycerol phosphate <=> L-Tryptophan + D-Glyceraldehyde 3-phosphate + H2O (R02722, EC 4.2.1.20). Catalysed by tryptophan synthase alpha chain: trpA (VspSTUT11_10420).

[Further reactions]
* Phenylpyruvate <=> L-Phenylalanine. L-Phenylalanine + 2-Oxoglutarate <=> Phenylpyruvate + L-Glutamate (R00694, EC 2.6.1.1, 2.6.1.9). Catalysed by aspartate aminotransferase: VspSTUT11_42560; histidinol-phosphate aminotransferase: hisC_1 (VspSTUT11_19040), hisC_2 (VspSTUT11_32300).
* 3-(4-Hydroxyphenyl)pyruvate <=> L-Tyrosine. L-Tyrosine + 2-Oxoglutarate <=> 3-(4-Hydroxyphenyl)pyruvate + L-Glutamate (R00734, EC 2.6.1.1, 2.6.1.9). Catalysed by aspartate aminotransferase: VspSTUT11_42560; histidinol-phosphate aminotransferase: hisC_1, hisC_2.
* Indoleglycerol phosphate <=> Indole. Indoleglycerol phosphate <=> Indole + D-Glyceraldehyde 3-phosphate (R02340, EC 4.2.1.20). Catalysed by tryptophan synthase alpha chain: trpA.
* Indole => L-Tryptophan. L-Serine + Indole <=> L-Tryptophan + H2O (R00674, EC 4.2.1.20). Catalysed by tryptophan synthase alpha chain: trpA.
* L-Phenylalanine => L-Tyrosine. Tetrahydrobiopterin + L-Phenylalanine + Oxygen <=> Dihydrobiopterin + L-Tyrosine + H2O (R01795, EC 1.14.16.1). Catalysed by phenylalanine-4-hydroxylase: phhA (VspSTUT11_29820).

[Modules complete in this genome]
* Shikimate pathway, phosphoenolpyruvate + erythrose-4P => chorismate (M00022)
* Tryptophan biosynthesis, chorismate => tryptophan (M00023)
